One subsystem of 1234 (emmaatlls/git_repository_emma), a genome-scale metabolic model of an organism or community that the file does not name: 77 reactions and 89 genes.
The model file names no subsystems; reactions are grouped by the subsystem or pathway that their identifiers have in BiGG, VMH, KEGG or MetaCyc, so a group may be only a fragment of its pathway.

reaction | equation | compartment | EC | gene rule | PMID
Arsenate reductase | Arsenate + 2 Reduced glutathione + 2 H+ → Arsenite + Oxidized glutathione + H2O | cytosol | 1.20.4.1 | ECPGAH_01333 or ECPGAH_01479 | -
Calcium (Ca+2) transport out via proton antiport (periplasm) | Calcium [cytosol] + H+ [periplasm] → Calcium [periplasm] + H+ [cytosol] | several | - | ECPGAH_03292 | -
Chloride transport out via proton antiport (2:1) (periplasm) | 2 Chloride [cytosol] + H+ [periplasm] → 2 Chloride [periplasm] + H+ [cytosol] | several | - | ECPGAH_00654 or ECPGAH_05057 | -
Copper (Cu+2) ABC transporter (periplasm) | ATP [cytosol] + Copper [cytosol] + H2O [cytosol] → ADP [cytosol] + Copper [periplasm] + H+ [cytosol] + Phosphate [cytosol] | several | 3.6.3.4 | ECPGAH_01669 or ECPGAH_04734 | -
23dhbsz3  Fe III import | 2-3-dihydroxybenzoylserine trimer-Fe-III [extracellular space] + H+ [periplasm] → 2-3-dihydroxybenzoylserine trimer-Fe-III [periplasm] + H+ [cytosol] | several | - | ECPGAH_01530 and ECPGAH_02855 | -
23dhbsz3 Fe III transport via ABC system periplasm | ATP [cytosol] + 2-3-dihydroxybenzoylserine trimer-Fe-III [periplasm] + H2O [cytosol] → ADP [cytosol] + 2-3-dihydroxybenzoylserine trimer-Fe-III [cytosol] + H+ [cytosol] + Phosphate [cytosol] | several | - | ECPGAH_04530 and ECPGAH_04531 and ECPGAH_04532 and ECPGAH_04533 | -
Fe(III)-(2,3-dihydroxybenzoylserine)3 reductase via NADPH | 2 2-3-dihydroxybenzoylserine trimer-Fe-III + NADPH → 2 2-3-dihydroxybenzoylserine trimer + 2 Fe2+ + 3 H+ + NADP+ | cytosol | - | ECPGAH_01155 | -
23DHBS polymer hydrolase | 2-3-dihydroxybenzoylserine trimer + H2O → 2-3-dihydroxybenzoylserine dimer + 2,3-dihydroxybenzoylserine + H+ | cytosol | - | - | -
23DHBS polymer hydrolase | 2-3-dihydroxybenzoylserine dimer + H2O → 2 2,3-dihydroxybenzoylserine + H+ | cytosol | - | - | -
Iron (Fe+2) transport out via proton antiport (periplasm) | Fe2+ [cytosol] + H+ [periplasm] → Fe2+ [periplasm] + H+ [cytosol] | several | - | ECPGAH_03204 | -
Iron (II) transport via ABC system (periplasm) | ATP [cytosol] + Fe2+ [periplasm] + H2O [cytosol] → ADP [cytosol] + Fe2+ [cytosol] + H+ [cytosol] + Phosphate [cytosol] | several | - | ECPGAH_01824 or ECPGAH_03158 or (ECPGAH_00708 and ECPGAH_00710) | -
Ferroxidase | 4 Fe2+ + 4 H+ + O2 → 4 Iron (Fe3+) + 2 H2O | periplasm | 1.16.3.1 | ECPGAH_01814 or ECPGAH_03710 | -
Iron (III) transport via ABC system (periplasm to cytoplasm) | ATP [cytosol] + Iron (Fe3+) [periplasm] + H2O [cytosol] → ADP [cytosol] + Iron (Fe3+) [cytosol] + H+ [cytosol] + Phosphate [cytosol] | several | 3.6.3.30 | ECPGAH_02105 or (ECPGAH_02461 and ECPGAH_04603) or (ECPGAH_02023 and ECPGAH_02461 and ECPGAH_03608) | -
FMNH2-dependent monooxygenase | Reduced FMN + Isethionic acid + O2 → FMN C17H19N4O9P + Glycolaldehyde + H2O + H+ + Sulfite | cytosol | 1.14.14.5 | ECPGAH_01946 or ECPGAH_02438 or ECPGAH_04464 | -
FMNH2-dependent monooxygenase (methanesulfonate) | Reduced FMN + Methanesulfonate + O2 → Formaldehyde + FMN C17H19N4O9P + H2O + H+ + Sulfite | cytosol | 1.14.14.34, 1.14.14.5 | ECPGAH_02438 | -
FMNH2-dependent monooxygenase (ethanesulfonate) | Ethanesulfonate + Reduced FMN + O2 → Acetaldehyde + FMN C17H19N4O9P + H2O + H+ + Sulfite | cytosol | - | ECPGAH_02438 | -
FMNH2-dependent monooxygenase (butanesulfonate) | Butanesulfonate + Reduced FMN + O2 → Butanal + FMN C17H19N4O9P + H2O + H+ + Sulfite | cytosol | 1.14.14.5 | ECPGAH_02438 | -
FMNH2-dependent monooxygenase (sulfoacetate) | Reduced FMN + O2 + Sulfoacetate → FMN C17H19N4O9P + Glyoxylate + H2O + H+ + Sulfite | cytosol | - | ECPGAH_02438 | -
Ferric-dicitrate reductase via nadph | 2 Fe(III)dicitrate + NADPH → 4 Citrate + 2 Fe2+ + H+ + NADP+ | cytosol | - | ECPGAH_01155 | -
Staphyloferrin A synthase | 2 ATP + 2 Citrate + 3 H+ + Ornithine → 2 AMP + 2 Diphosphate + Staphyloferrin A | cytosol | - | - | -
Iron transport from ferric-dicitrate via ABC system (periplasm) | ATP [cytosol] + Fe(III)dicitrate [periplasm] + H2O [cytosol] → ADP [cytosol] + 2 Citrate [cytosol] + Iron (Fe3+) [cytosol] + H+ [cytosol] + Phosphate [cytosol] | several | - | ECPGAH_04533 or ECPGAH_05860 or (ECPGAH_05307 and ECPGAH_05308 and ECPGAH_05309) or (ECPGAH_05858 and ECPGAH_05859 and ECPGAH_05860) | -
Dicitrate Fe(III) binding (spontaneous) | 2 Citrate + Iron (Fe3+) → Fe(III)dicitrate | extracellular space | - | none (spontaneous) | -
Ferric 2,3-dihydroxybenzoylserine transport via ABC system (periplasm) | ATP [cytosol] + Ferric 2,3-dihydroxybenzoylserine [periplasm] + H2O [cytosol] → ADP [cytosol] + Ferric 2,3-dihydroxybenzoylserine [cytosol] + H+ [cytosol] + Phosphate [cytosol] | several | - | ECPGAH_04530 and ECPGAH_04531 and ECPGAH_04532 and ECPGAH_04533 | -
Release of Fe(III) from ferric 2,3-dihydroxybenzoylserine | Ferric 2,3-dihydroxybenzoylserine → 2,3-dihydroxybenzoylserine + Iron (Fe3+) | cytosol | - | - | -
Fe-enterobactin transport via ABC system (periplasm) | ATP [cytosol] + Fe-enterobactin [periplasm] + H2O [cytosol] → ADP [cytosol] + Fe-enterobactin [cytosol] + H+ [cytosol] + Phosphate [cytosol] | several | 3.6.3.34 | ECPGAH_04530 and ECPGAH_04531 and ECPGAH_04532 and ECPGAH_04533 | -
Fe-enterobactin reduction via nadph | 2 Fe-enterobactin + NADPH → 2 Enterochelin + 2 Fe2+ + H+ + NADP+ | cytosol | - | ECPGAH_01155 | -
Enterochelin transport (secretion periplasm) | Enterochelin [periplasm] + H+ [periplasm] → Enterochelin [extracellular space] + H+ [cytosol] | several | - | ECPGAH_02399 | -
Ferroxamine transport via ABC system (periplasm) | ATP [cytosol] + Generic ferrioxamine-Fe-III [periplasm] + H2O [cytosol] → ADP [cytosol] + Generic ferrioxamine-Fe-III [cytosol] + H+ [cytosol] + Phosphate [cytosol] | several | - | ECPGAH_04533 or (ECPGAH_05307 and ECPGAH_05309) or (ECPGAH_05307 and ECPGAH_05308 and ECPGAH_05309) or (ECPGAH_05858 and ECPGAH_05859 and ECPGAH_05860) | -
Ferroxamine reductase | FADH2 + 2 Generic ferrioxamine-Fe-III → FAD + 2 Fe2+ + 2 Ferroxamine minus Fe(3) + 2 H+ | cytosol | - | - | -
Ferroxamine (minus Fe3) secretion (to periplasm) | Ferroxamine minus Fe(3) [cytosol] + H+ [periplasm] → Ferroxamine minus Fe(3) [periplasm] + H+ [cytosol] | several | - | - | -
Ferroxamine (minus Fe3) secretion (to extracellular) | Ferroxamine minus Fe(3) [periplasm] + H+ [periplasm] → Ferroxamine minus Fe(3) [extracellular space] + H+ [cytosol] | several | - | - | -
Mercury (Hg+2) ABC transporter (periplasm) | ATP [cytosol] + H2O [cytosol] + Mercury charged 2 [cytosol] → ADP [cytosol] + H+ [cytosol] + Mercury charged 2 [periplasm] + Phosphate [cytosol] | several | - | ECPGAH_04734 | -
Mercury (Hg+2) transport out via proton antiport (periplasm) | H+ [periplasm] + Mercury charged 2 [cytosol] → H+ [cytosol] + Mercury charged 2 [periplasm] | several | - | ECPGAH_03204 | -
Magnesium (+2) transport in via diffusion | Magnesium [periplasm] → Magnesium [cytosol] | several | - | ECPGAH_00840 or ECPGAH_03908 or ECPGAH_04382 | -
Molybdate transport via ABC system (periplasm) | ATP [cytosol] + H2O [cytosol] + Molybdate [periplasm] → ADP [cytosol] + H+ [cytosol] + Molybdate [cytosol] + Phosphate [cytosol] | several | 3.6.3.29 | ECPGAH_04631 or (ECPGAH_00655 and ECPGAH_00658 and ECPGAH_02563) or (ECPGAH_00655 and ECPGAH_02562 and ECPGAH_02563) or (ECPGAH_00655 and ECPGAH_02563 and ECPGAH_02564) or (ECPGAH_04631 and ECPGAH_04632 and ECPGAH_04635) or (ECPGAH_00655 and ECPGAH_00656 and ECPGAH_00657 and ECPGAH_00658) or (ECPGAH_00655 and ECPGAH_00658 and ECPGAH_02563 and ECPGAH_02564) or (ECPGAH_00655 and ECPGAH_02562 and ECPGAH_02563 and ECPGAH_02564) | -
Sodium transport out via proton antiport (cytoplasm to periplasm) | H+ [periplasm] + Sodium [cytosol] → H+ [cytosol] + Sodium [periplasm] | several | - | ECPGAH_03292 | -
Ammonia reversible transport (periplasm) | Ammonium [periplasm] ⇌ Ammonium [cytosol] | several | - | ECPGAH_02042 (can also be spontaneous) | -
NO transport (diffusion) | Nitric oxide [periplasm] ⇌ Nitric oxide [cytosol] | several | - | none (spontaneous) | -
O2 transport via diffusion (periplasm) | O2 [periplasm] ⇌ O2 [cytosol] | several | - | none (spontaneous) | -
Phosphate reversible transport via symport (periplasm) | H+ [periplasm] + Phosphate [periplasm] → H+ [cytosol] + Phosphate [cytosol] | several | - | ECPGAH_02837 or ECPGAH_03840 | -
Phosphate export via facillated diffusion (periplasm) | Phosphate [cytosol] → Phosphate [periplasm] | several | - | ECPGAH_03843 | -
Phosphate transport via ABC system (uptake, periplasm) | ATP [cytosol] + H2O [cytosol] + Phosphate [periplasm] → ADP [cytosol] + H+ [cytosol] + 2 Phosphate [cytosol] | several | 3.6.3.27 | ECPGAH_01145 | -
Salmochelin s4 fe3 hydrolase | H2O + Salmochelin-S4-Fe-III → Salmochelin-S2-Fe-III | periplasm | - | ECPGAH_05306 | -
Salmochelin s2 Fe III transport via ABC system periplasm | ATP [cytosol] + H2O [cytosol] + Salmochelin-S2-Fe-III [periplasm] → ADP [cytosol] + H+ [cytosol] + Phosphate [cytosol] + Salmochelin-S2-Fe-III [cytosol] | several | - | ECPGAH_04530 and ECPGAH_04531 and ECPGAH_04532 and ECPGAH_04533 | -
Salmochelin s2 Fe III reduction and offloading | FADH2 + 2 Salmochelin-S2-Fe-III → FAD + 2 Fe2+ + 4 H+ + 2 Salmochelin-S2 | cytosol | - | - | -
Salmochelin s2 hydrolase | H2O + Salmochelin-S2 → Salmochelin-S1 + Salmochelin-SX | cytosol | - | - | -
Salmochelin s1 hydrolase | H2O + Salmochelin-S1 → 2,3-dihydroxybenzoylserine + Salmochelin-SX + H+ | cytosol | - | - | -
Salmochelin S4 Fe III transport via ABC system periplasm | ATP [cytosol] + H2O [cytosol] + Salmochelin-S4-Fe-III [periplasm] → ADP [cytosol] + H+ [cytosol] + Phosphate [cytosol] + Salmochelin-S4-Fe-III [cytosol] | several | - | ECPGAH_04530 and ECPGAH_04531 and ECPGAH_04532 and ECPGAH_04533 | -
Salmochelin S4 Fe III reduction Fe III unloading | FADH2 + 2 Salmochelin-S4-Fe-III → FAD + 2 Fe2+ + 4 H+ + 2 Salmochelin-S4 | cytosol | - | - | -
Salmochelin s4 hydrolase | H2O + Salmochelin-S4 → Salmochelin-S2 | periplasm | - | ECPGAH_05306 | -
Selenatenate transport via ABC system (periplasm) | ATP [cytosol] + H2O [cytosol] + Selenate [periplasm] → ADP [cytosol] + H+ [cytosol] + Phosphate [cytosol] + Selenate [cytosol] | several | - | (ECPGAH_00655 and ECPGAH_02563) or (ECPGAH_00655 and ECPGAH_00656 and ECPGAH_02563) or (ECPGAH_02905 and ECPGAH_05276 and ECPGAH_05418) or (ECPGAH_04522 and ECPGAH_04523 and ECPGAH_05344) or (ECPGAH_00655 and ECPGAH_00658 and ECPGAH_02563 and ECPGAH_02564) or (ECPGAH_00655 and ECPGAH_02562 and ECPGAH_02563 and ECPGAH_02564) | -
Selenate transport via proton symport (periplasm) | 2 H+ [periplasm] + Selenate [periplasm] → 2 H+ [cytosol] + Selenate [cytosol] | several | - | ECPGAH_00655 and ECPGAH_02562 and ECPGAH_02563 and ECPGAH_02564 | -
Selenite ABC transporter (periplasm) | ATP [cytosol] + H2O [cytosol] + Selenite [periplasm] → ADP [cytosol] + H+ [cytosol] + Phosphate [cytosol] + Selenite [cytosol] | several | - | (ECPGAH_00655 and ECPGAH_00658 and ECPGAH_02563 and ECPGAH_02564) or (ECPGAH_00655 and ECPGAH_02562 and ECPGAH_02563 and ECPGAH_02564) | -
Selenite transport via proton symport (periplasm) | H+ [periplasm] + Selenite [periplasm] → H+ [cytosol] + Selenite [cytosol] | several | - | ECPGAH_00655 and ECPGAH_02562 and ECPGAH_02563 and ECPGAH_02564 | -
Sulfate transport via ABC system (periplasm) | ATP [cytosol] + H2O [cytosol] + Sulfate [periplasm] → ADP [cytosol] + H+ [cytosol] + Phosphate [cytosol] + Sulfate [cytosol] | several | 3.6.3.25 | ECPGAH_00655 or (ECPGAH_00655 and ECPGAH_00656 and ECPGAH_02563) or (ECPGAH_00655 and ECPGAH_00658 and ECPGAH_02563) or (ECPGAH_00655 and ECPGAH_02562 and ECPGAH_02563) or (ECPGAH_00655 and ECPGAH_02563 and ECPGAH_02564) or (ECPGAH_04631 and ECPGAH_04632 and ECPGAH_04635) or (ECPGAH_00655 and ECPGAH_00656 and ECPGAH_00657 and ECPGAH_00658) or (ECPGAH_00655 and ECPGAH_00658 and ECPGAH_02563 and ECPGAH_02564) or (ECPGAH_00655 and ECPGAH_02562 and ECPGAH_02563 and ECPGAH_02564) | -
Thiosulfate transport via ABC system (periplasm) | ATP [cytosol] + H2O [cytosol] + Thiosulfate [periplasm] → ADP [cytosol] + H+ [cytosol] + Phosphate [cytosol] + Thiosulfate [cytosol] | several | 3.6.3.25 | (ECPGAH_00655 and ECPGAH_00656 and ECPGAH_02563) or (ECPGAH_00655 and ECPGAH_00658 and ECPGAH_02563) or (ECPGAH_00655 and ECPGAH_02562 and ECPGAH_02563) or (ECPGAH_00655 and ECPGAH_02563 and ECPGAH_02564) or (ECPGAH_00655 and ECPGAH_00656 and ECPGAH_00657 and ECPGAH_00658) or (ECPGAH_00655 and ECPGAH_00658 and ECPGAH_02563 and ECPGAH_02564) or (ECPGAH_00655 and ECPGAH_02562 and ECPGAH_02563 and ECPGAH_02564) | -
Cadmium (Cd+2) ABC transporter (periplasm) | ATP [cytosol] + Cadmium [cytosol] + H2O [cytosol] → ADP [cytosol] + Cadmium [periplasm] + H+ [cytosol] + Phosphate [cytosol] | several | 3.6.3.3, 3.6.3.46 | ECPGAH_04734 | -
Cadmium (+2) transport in via permease (no H+) | Cadmium [periplasm] → Cadmium [cytosol] | several | - | - | -
Cadmium (Cd+2) transport out via proton antiport (periplasm) | Cadmium [cytosol] + H+ [periplasm] → Cadmium [periplasm] + H+ [cytosol] | several | - | ECPGAH_00565 or ECPGAH_03204 | -
Cobalt (Co+2) ABC transporter (periplasm) | ATP [cytosol] + Co2+ [cytosol] + H2O [cytosol] → ADP [cytosol] + Co2+ [periplasm] + H+ [cytosol] + Phosphate [cytosol] | several | - | ECPGAH_04734 or (ECPGAH_02023 and ECPGAH_04755) | -
Cobalt transport in via permease (no H+) | Co2+ [periplasm] → Co2+ [cytosol] | several | - | ECPGAH_00840 or ECPGAH_04382 | -
Cobalt (Co+2) transport out via proton antiport (periplasm) | Co2+ [cytosol] + H+ [periplasm] → Co2+ [periplasm] + H+ [cytosol] | several | - | ECPGAH_00565 or ECPGAH_03204 | -
Cobalt II transport via ABC system periplasm I | ATP [cytosol] + Co2+ [periplasm] + H2O [cytosol] → ADP [cytosol] + Co2+ [cytosol] + H+ [cytosol] + Phosphate [cytosol] | several | - | ECPGAH_02023 and ECPGAH_04755 | -
Potassium ABC transporter (periplasm) | ATP [cytosol] + H2O [cytosol] + Potassium [periplasm] → ADP [cytosol] + H+ [cytosol] + Potassium [cytosol] + Phosphate [cytosol] | several | 3.6.3.10, 3.6.3.12 | ECPGAH_00984 or (ECPGAH_00986 and ECPGAH_00988) | -
Potassium transport out via proton antiport (periplasm) | H+ [periplasm] + Potassium [cytosol] → H+ [cytosol] + Potassium [periplasm] | several | - | ECPGAH_00855 or ECPGAH_02816 or ECPGAH_03292 or (ECPGAH_04354 and ECPGAH_04355 and ECPGAH_04356 and ECPGAH_04357 and ECPGAH_04358 and ECPGAH_04359) | -
Potassium transport in via proton symport (periplasm) | H+ [periplasm] + Potassium [periplasm] → H+ [cytosol] + Potassium [cytosol] | several | - | ECPGAH_00839 or ECPGAH_04181 or (ECPGAH_04181 and ECPGAH_04391) | -
Manganese (Mn+2) transport out via proton antiport (periplasm) | H+ [periplasm] + Manganese [cytosol] → H+ [cytosol] + Manganese [periplasm] | several | - | ECPGAH_00565 or ECPGAH_03204 | -
Manganese Mn2 transport via ABC system periplasm | ATP [cytosol] + H2O [cytosol] + Manganese [periplasm] → ADP [cytosol] + H+ [cytosol] + Manganese [cytosol] + Phosphate [cytosol] | several | 3.6.3.35 | ECPGAH_00710 or (ECPGAH_00708 and ECPGAH_00710) | -
Nickle (Ni+2) ABC transporter (periplasm) | ATP [cytosol] + H2O [cytosol] + Nickel [cytosol] → ADP [cytosol] + H+ [cytosol] + Nickel [periplasm] + Phosphate [cytosol] | several | 3.6.3.24 | ECPGAH_04734 | -
Nickel (+2) transport in via permease (no H+) | Nickel [periplasm] → Nickel [cytosol] | several | - | ECPGAH_00840 or ECPGAH_04382 | -
Nickle (Ni+2) transport out via proton antiport (periplasm) | H+ [periplasm] + Nickel [cytosol] → H+ [cytosol] + Nickel [periplasm] | several | - | ECPGAH_00565 or ECPGAH_03204 | -
Nickel transport via ABC system (uptake, periplasm) | ATP [cytosol] + H2O [cytosol] + Nickel [periplasm] → ADP [cytosol] + H+ [cytosol] + Nickel [cytosol] + Phosphate [cytosol] | several | 3.6.3.24 | ECPGAH_00764 or ECPGAH_05423 or (ECPGAH_02023 and ECPGAH_04755) or (ECPGAH_01932 and ECPGAH_01934 and ECPGAH_04971) or (ECPGAH_01934 and ECPGAH_05635 and ECPGAH_05777) or (ECPGAH_04971 and ECPGAH_05287 and ECPGAH_05423) | -
Zinc (Zn+2) ABC transporter, efflux (periplasm) | ATP [cytosol] + H2O [cytosol] + Zinc [cytosol] → ADP [cytosol] + H+ [cytosol] + Phosphate [cytosol] + Zinc [periplasm] | several | 3.6.3.5 | ECPGAH_04734 | -
Zinc (Zn+2) transport via ABC system (periplasm) | ATP [cytosol] + H2O [cytosol] + Zinc [periplasm] → ADP [cytosol] + H+ [cytosol] + Phosphate [cytosol] + Zinc [cytosol] | several | 3.6.3.5 | ECPGAH_04157 or (ECPGAH_03833 and ECPGAH_03834) or (ECPGAH_03833 and ECPGAH_03835) or (ECPGAH_03833 and ECPGAH_03834 and ECPGAH_03835) | -
Zinc (Zn+2) transport out via proton antiport (periplasm) | H+ [periplasm] + Zinc [cytosol] → H+ [cytosol] + Zinc [periplasm] | several | - | ECPGAH_00565 or ECPGAH_03204 | -
Boundary reactions, periplasm, leaves the system: Salmochelin-S2.
Boundary reactions, extracellular space, both ways: Selenite.

Subsystem: Inorganic Ion Transport and Metabolism